One subsystem of Lactobacillus helveticus M3 (Tjmoutinho/Lactobacillus), a genome-scale metabolic model of Lactobacillus helveticus: 3 reactions and 4 genes.
The model file names no subsystems; reactions are grouped by the subsystem or pathway that their identifiers have in BiGG, VMH, KEGG or MetaCyc, so a group may be only a fragment of its pathway.

- NADP + Glycolate <-> NADPH + Glyoxalate + H+ in the cytosol. Glycolate:NADP+ oxidoreductase (EC 1.1.1.26, 1.1.1.79), encoded by (1587_._21_._peg_._962 or 1587_._21_._peg_._963) and (1587_._21_._peg_._962 or 1587_._21_._peg_._963).
- NAD + Glycolate <-> NADH + Glyoxalate + H+ in the cytosol. Glycolate:NAD+ oxidoreductase (EC 1.1.1.26, 1.1.1.29, 1.1.99.14), encoded by ((1587_._21_._peg_._962 or 1587_._21_._peg_._963) and (1587_._21_._peg_._962 or 1587_._21_._peg_._963)) or (1587_._21_._peg_._962 or 1587_._21_._peg_._963).
- H+ + Hydroxypyruvate <-> CO2 + Glycolaldehyde in the cytosol. hydroxypyruvate carboxy-lyase (glycolaldehyde-forming) (EC 4.1.1.40), encoded by 1587_._21_._peg_._1521 or 1587_._21_._peg_._476.

Genes: 1587_._21_._peg_._962, 1587_._21_._peg_._963, 1587_._21_._peg_._1521, 1587_._21_._peg_._476

Subsystem: Glyoxylate and dicarboxylate metabolism